B_producta (DriesClose/Validation-PaRMMoSaHN): autoinducer AI-2 biosynthesis I
Organism: an organism or community that the file does not name
6 reactions and 2 genes.

reaction | equation | compartment | EC | gene rule | PMID
S-Adenosyl-L-homocysteine homocysteinylribohydrolase | H2O + S-Adenosyl-homocysteine <=> Adenine + S-Ribosylhomocysteine | cytosol | 3.2.2.9 | OCPOBL_16615 | -
Methylthioadenosine methylthioribohydrolase | H2O + 5-Methylthioadenosine <=> Adenine + 5-Methylthio-D-ribose | cytosol | 3.2.2.9, 3.2.2.16 | OCPOBL_16615 | -
5'-deoxyadenosine nuclosidase | H2O + 5'-Deoxyadenosine <=> Adenine + 5'-deoxyribose | cytosol | 3.2.2.9 | OCPOBL_16615 | -
5'-deoxyadenosine nuclosidase | H2O + 5'-Deoxyadenosine <=> Adenine + 5-Deoxy-D-ribose | cytosol | 3.2.2.9 | OCPOBL_16615 | -
S-(5-deoxy-D-ribos-5-yl)-L-homocysteine homocysteine-lyase | H2O + S-Ribosylhomocysteine <=> Homocysteine + D-Ribose | cytosol | 4.4.1.21, 3.13.1.2 | OCPOBL_28720 | -
S-ribosylhomocysteine lyase | S-Ribosylhomocysteine <=> Homocysteine + 4-5-dihydroxy-2-3-pentanedione | cytosol | 4.4.1.21, 3.13.1.2 | OCPOBL_28720 | -

Genes: OCPOBL_16615, OCPOBL_28720